2-Acyl-sn-glycero-3-phosphoglycerol (N-C14:1) metabolism (SMP0685356)

Organism: Bacteroides clarus
Category: Metabolite Pathway / Metabolic
Propagated by homology from SMP0653534

Description:
The metabolism of 1-Acyl-sn-glycero-3-phosphoethanolamine compounds represents a tightly coordinated sequence of biosynthetic and degradative processes that connect lipid metabolism with central carbon pathways such as glycolysis. The pathway typically begins with the formation of glycerol 3-phosphate, generated through the NADPH-dependent reduction of dihydroxyacetone phosphate (DHAP) by glycerol-3-phosphate dehydrogenase, linking the lipid pathway to glycolytic intermediates. This glycerol 3-phosphate then serves as a foundational scaffold for phospholipid biosynthesis. In the first acylation step, glycerol-3-phosphate acyltransferase transfers an acyl group from a corresponding acyl-CoA (such as lauroyl-, myristoyl-, or palmitoyl-CoA) to the sn-1 position, producing a lysophosphatidic acid (LysoPA) species. A second acyl chain, typically unsaturated, is added at the sn-2 position by 1-acylglycerol-3-phosphate O-acyltransferase, forming a fully acylated phosphatidic acid (PA). This PA is then activated by CDP-diglyceride synthetase using cytidine triphosphate (CTP) to yield CDP-diacylglycerol (CDP-DG), a key intermediate in the biosynthesis of phospholipids. Through the action of phosphatidylserine synthase, L-serine is incorporated to form phosphatidylserine (PS), which is subsequently decarboxylated by phosphatidylserine decarboxylase to produce phosphatidylethanolamine (PE). This PE can then undergo N-acylation of its ethanolamine headgroup, catalyzed by phospholipase A1, which transfers an additional acyl group (often saturated) from an acyl-CoA to form 1-Acyl-sn-glycero-3-phosphoethanolamine (N-acyl-PE). At this point, the N-acyl-PE molecule may function as a membrane-associated signaling or structural lipid. However, it can also be routed back into central metabolism. Glycerophosphoryl diester phosphodiesterase hydrolyzes the compound to yield 1-acyl-sn-glycerol 3-phosphate, ethanolamine, and a proton. The liberated ethanolamine is further catabolized by ethanolamine ammonia-lyase, which converts it into acetaldehyde and ammonia. Acetaldehyde is then oxidized by acetaldehyde dehydrogenase in the presence of NAD⁺ and Coenzyme A to form acetyl-CoA, a core metabolic intermediate that feeds directly into the TCA cycle or glycolysis via the acetyl-CoA.